# Valine, leucine and isoleucine biosynthesis - Shewanella sp. JNE2
KEGG pathway shej00290
Organism: Shewanella sp. JNE2 (Prokaryotes > Bacteria > other Gammaproteobacteria > Shewanella)
Genes are placed on KEGG's reference pathway by orthology. The organism may not use every step.
Class: Metabolism > Amino acid metabolism

[Valine/isoleucine biosynthesis, pyruvate => valine / 2-oxobutanoate => isoleucine (module M00019, complete in this genome)]
1. Pyruvate => (S)-2-Acetolactate. (S)-2-Acetolactate + CO2 <=> 2 Pyruvate (R00226, EC 2.2.1.6). Catalysed by acetolactate synthase I/II/III large subunit: MZ182_10705, ilvG (MZ182_18780); acetolactate synthase I/III small subunit: ilvN (MZ182_10710); acetolactate synthase II small subunit: ilvM (MZ182_18775).
2. (S)-2-Acetolactate <=> 3-Hydroxy-3-methyl-2-oxobutanoic acid (R05071, EC 1.1.1.86). Catalysed by ketol-acid reductoisomerase: ilvC (MZ182_18785).
3. 3-Hydroxy-3-methyl-2-oxobutanoic acid <=> (R)-2,3-Dihydroxy-3-methylbutanoate. (R)-2,3-Dihydroxy-3-methylbutanoate + NADP+ <=> 3-Hydroxy-3-methyl-2-oxobutanoic acid + NADPH + H+ (R04440, EC 1.1.1.86). Catalysed by ketol-acid reductoisomerase: ilvC.
- Alternative to steps 2-3: (S)-2-Acetolactate => (R)-2,3-Dihydroxy-3-methylbutanoate. (R)-2,3-Dihydroxy-3-methylbutanoate + NADP+ <=> (S)-2-Acetolactate + NADPH + H+ (R04439, EC 1.1.1.86). Catalysed by ketol-acid reductoisomerase: ilvC.
4. (R)-2,3-Dihydroxy-3-methylbutanoate => 3-Methyl-2-oxobutanoic acid. (R)-2,3-Dihydroxy-3-methylbutanoate <=> 3-Methyl-2-oxobutanoic acid + H2O (R04441, EC 4.2.1.9). Catalysed by dihydroxy-acid dehydratase: ilvD (MZ182_18770).
5. 3-Methyl-2-oxobutanoic acid => L-Valine. L-Valine + 2-Oxoglutarate <=> 3-Methyl-2-oxobutanoic acid + L-Glutamate (R01214, EC 2.6.1.42). Catalysed by branched-chain amino acid aminotransferase: MZ182_18945.
6. New starting compound: 2-Oxobutanoate => (S)-2-Aceto-2-hydroxybutanoate. Pyruvate + 2-Oxobutanoate <=> (S)-2-Aceto-2-hydroxybutanoate + CO2 (R08648, EC 2.2.1.6). Catalysed by acetolactate synthase I/II/III large subunit: MZ182_10705, ilvG; acetolactate synthase I/III small subunit: ilvN; acetolactate synthase II small subunit: ilvM.
7. (S)-2-Aceto-2-hydroxybutanoate <=> (R)-3-Hydroxy-3-methyl-2-oxopentanoate (R05069, EC 1.1.1.86). Catalysed by ketol-acid reductoisomerase: ilvC.
8. (R)-3-Hydroxy-3-methyl-2-oxopentanoate <=> (R)-2,3-Dihydroxy-3-methylpentanoate. (R)-2,3-Dihydroxy-3-methylpentanoate + NADP+ <=> (R)-3-Hydroxy-3-methyl-2-oxopentanoate + NADPH + H+ (R05068, EC 1.1.1.86). Catalysed by ketol-acid reductoisomerase: ilvC.
9. (R)-2,3-Dihydroxy-3-methylpentanoate => (S)-3-Methyl-2-oxopentanoic acid. (R)-2,3-Dihydroxy-3-methylpentanoate <=> (S)-3-Methyl-2-oxopentanoic acid + H2O (R05070, EC 4.2.1.9). Catalysed by dihydroxy-acid dehydratase: ilvD.
10. (S)-3-Methyl-2-oxopentanoic acid => L-Isoleucine. L-Isoleucine + 2-Oxoglutarate <=> (S)-3-Methyl-2-oxopentanoic acid + L-Glutamate (R02199, EC 2.6.1.42). Catalysed by branched-chain amino acid aminotransferase: MZ182_18945.

[Leucine biosynthesis, 2-oxoisovalerate => 2-oxoisocaproate (module M00432, complete in this genome)]
1. 3-Methyl-2-oxobutanoic acid + Acetyl-CoA => alpha-Isopropylmalate. alpha-Isopropylmalate + CoA <=> Acetyl-CoA + 3-Methyl-2-oxobutanoic acid + H2O (R01213, EC 2.3.3.13). Catalysed by 2-isopropylmalate synthase: leuA (MZ182_01715).
2. alpha-Isopropylmalate <=> (2R,3S)-3-Isopropylmalate. alpha-Isopropylmalate <=> 2-Isopropylmaleate + H2O (R03968, EC 4.2.1.33). Catalysed by 3-isopropylmalate/(R)-2-methylmalate dehydratase large subunit: leuC (MZ182_01725); 3-isopropylmalate/(R)-2-methylmalate dehydratase small subunit: leuD (MZ182_01730). Then: (2R,3S)-3-Isopropylmalate <=> 2-Isopropylmaleate + H2O (R04001, EC 4.2.1.33). Catalysed by 3-isopropylmalate/(R)-2-methylmalate dehydratase large subunit: leuC; 3-isopropylmalate/(R)-2-methylmalate dehydratase small subunit: leuD.
3. (2R,3S)-3-Isopropylmalate => 4-Methyl-2-oxopentanoate. (2R,3S)-3-Isopropylmalate + NAD+ <=> (2S)-2-Isopropyl-3-oxosuccinate + NADH + H+ (R04426, EC 1.1.1.85). Catalysed by 3-isopropylmalate dehydrogenase: leuB (MZ182_01720). Then: 4-Methyl-2-oxopentanoate + CO2 <=> (2S)-2-Isopropyl-3-oxosuccinate (R01652). Non-enzymatic.

[Isoleucine biosynthesis, pyruvate => 2-oxobutanoate (module M00535, partly present)]
1. Pyruvate => (R)-2-Methylmalate. Reaction R07399. No gene is listed for this step.
2. (R)-2-Methylmalate => 2-Methylmaleate. (R)-2-Methylmalate <=> 2-Methylmaleate + H2O (R03896, EC 4.2.1.35). Catalysed by 3-isopropylmalate/(R)-2-methylmalate dehydratase large subunit: leuC; 3-isopropylmalate/(R)-2-methylmalate dehydratase small subunit: leuD.
3. 2-Methylmaleate => D-erythro-3-Methylmalate. 2-Methylmaleate + H2O <=> D-erythro-3-Methylmalate (R03898, EC 4.2.1.35). Catalysed by 3-isopropylmalate/(R)-2-methylmalate dehydratase large subunit: leuC; 3-isopropylmalate/(R)-2-methylmalate dehydratase small subunit: leuD.
4. D-erythro-3-Methylmalate => 2-Oxobutanoate. 2-Oxobutanoate + CO2 + NADH + H+ <=> D-erythro-3-Methylmalate + NAD+ (R00994, EC 1.1.1.85). Catalysed by 3-isopropylmalate dehydrogenase: leuB.

[Further reactions]
- L-Threonine => 2-Oxobutanoate. L-Threonine <=> 2-Oxobutanoate + Ammonia (R00996, EC 4.3.1.19). Catalysed by threonine dehydratase: ilvA (MZ182_18765).
- 3-Methyl-2-oxobutanoic acid <=> L-Valine. L-Valine + Pyruvate <=> 3-Methyl-2-oxobutanoic acid + L-Alanine (R01215, EC 2.6.1.66). Catalysed by alanine-synthesizing transaminase: MZ182_09505.
- 3-Methyl-2-oxobutanoic acid => L-Valine. L-Valine + H2O + NAD+ <=> 3-Methyl-2-oxobutanoic acid + Ammonia + NADH + H+ (R01434, EC 1.4.1.9). Catalysed by leucine dehydrogenase: MZ182_11220.
- (S)-3-Methyl-2-oxopentanoic acid => L-Isoleucine. L-Isoleucine + NAD+ + H2O <=> (S)-3-Methyl-2-oxopentanoic acid + Ammonia + NADH + H+ (R02196, EC 1.4.1.9). Catalysed by leucine dehydrogenase: MZ182_11220.
- L-Leucine <=> 4-Methyl-2-oxopentanoate. L-Leucine + H2O + NAD+ <=> 4-Methyl-2-oxopentanoate + Ammonia + NADH + H+ (R01088, EC 1.4.1.9). Catalysed by leucine dehydrogenase: MZ182_11220.
- L-Leucine <=> 4-Methyl-2-oxopentanoate. L-Leucine + 2-Oxoglutarate <=> 4-Methyl-2-oxopentanoate + L-Glutamate (R01090, EC 2.6.1.42). Catalysed by branched-chain amino acid aminotransferase: MZ182_18945.

[Modules complete in this genome]
- Valine/isoleucine biosynthesis, pyruvate => valine / 2-oxobutanoate => isoleucine (M00019)
- Isoleucine biosynthesis, threonine => 2-oxobutanoate => isoleucine (M00570)
- Leucine biosynthesis, 2-oxoisovalerate => 2-oxoisocaproate (M00432)
